One subsystem of AGORA2 Bacillus cereus B5 2, a genome-scale metabolic model of Bacillus cereus B5 2, version 2.01: 8 reactions and 9 genes.

- 5-Aminosalicylic Acid (Mesalamine) + Acetyl-CoA => N-Acetyl-5-Aminosalicylic Acid + CoA in the cytosol. 5-aminosalicylic acid acetylation, encoded by 1085389.3.3087_48.peg or 1085389.3.3927_48.peg.
- O2 [extracellular space] + R788 (Fostamatinib) [extracellular space] => CO2 [extracellular space] + H+ [cytosol] + phosphate [cytosol] + R406 [extracellular space]. Glycerone Phosphate Phosphohydrolase (Fostamatinib), encoded by 1085389.3.3385.peg or 1085389.3.4863.peg.
- Chloramphenicol + H+ + NADPH <=> H2O + NADP+ + Nitrosochloramphenicol in the cytosol. Chloramphenicol Microbiota nitroreduction, encoded by 1085389.3.3441.peg.
- Clonazepam + 3 H+ + 3 NADPH <=> 7-Aminoclonazepam + 2 H2O + 3 NADP+ in the cytosol. Clonazepam Microbiota nitroreduction, encoded by 1085389.3.3441.peg.
- Gemcitabine + H2O + H+ => 2,2-Difluorodeoxyuridine + Ammonium in the cytosol. Cytidine Deaminase (Gemcitabine), encoded by 1085389.3.2277.peg or 1085389.3.3234.peg or 1085389.3.4816.peg.
- 5-Fluorocytosine + H2O + H+ => 5-Fluorouracil + Ammonium in the cytosol. Cytosine Deaminase (5-Fluorocytosine), encoded by 1085389.3.5016.peg.
- Acetyl-CoA + Isoniazid <=> N-Acetylisoniazid + CoA in the cytosol. 5-aminosalicylic acid acetylation, encoded by 1085389.3.3087_48.peg or 1085389.3.3927_48.peg.
- 3 H+ + 3 NADPH + Nitrazepam, Benzalin, Neozepam <=> 7-Amino Nitrozepam + 2 H2O + 3 NADP+ in the cytosol. Nitrazepam Microbiota nitroreduction, encoded by 1085389.3.3441.peg.

Subsystem: Drug metabolism